One subsystem of Path2Models BMID000000140729, a genome-scale metabolic model of Methanococcus maripaludis (strain C6 / ATCC BAA-1332): 27 reactions and 38 genes.
The model assigns no subsystems; reactions are grouped by the KEGG pathway of their KEGG reaction, so a group may be only a fragment of its pathway. Arrows are two-way because the pipeline did not curate directions.

1. 2-(Nomega-L-arginino)succinate arginine-lyase (fumarate-forming), EC 4.3.2.1
   L-argininium(1+) + fumarate(2-) ⇌ (N(omega)-L-arginino)succinate(1-)  (intracellular)
   Genes: MmarC6_0936 or MetaCyc_GHN2_959_MONOMER

2. L-Citrulline:L-aspartate ligase (AMP-forming), EC 6.3.4.5
   H(+) + diphosphate(3-) + AMP + (N(omega)-L-arginino)succinate(1-) ⇌ L-citrulline zwitterion + ATP + L-aspartate(1-)  (intracellular)
   Genes: MmarC6_0875 or MetaCyc_GHN2_891_MONOMER

3. Carbamoyl-phosphate:L-ornithine carbamoyltransferase, EC 2.1.3.3
   H(+) + L-citrulline zwitterion + phosphate ⇌ L-ornithinium(1+) + carbamoyl phosphate(2-)  (intracellular)
   Genes: MmarC6_0340 or MetaCyc_GHN2_341_MONOMER

4. N2-Acetyl-L-ornithine:L-glutamate N-acetyltransferase, EC 2.3.1.35
   L-ornithinium(1+) + N-acetyl-L-glutamate(2-) ⇌ N(2)-acetyl-L-ornithine zwitterion + L-glutamate  (intracellular)
   Genes: MmarC6_1758 or MetaCyc_GHN2_1805_MONOMER

5. N2-Acetyl-L-ornithine:2-oxoglutarate aminotransferase, EC 2.6.1.11
   2-oxoglutarate + N(2)-acetyl-L-ornithine zwitterion ⇌ 2-acetamido-5-oxopentanoate + L-glutamate  (intracellular)
   Genes: MmarC6_1566 or MetaCyc_GHN2_1612_MONOMER

6. N-acetyl-L-glutamate-5-semialdehyde:NADP+ 5-oxidoreductase (phosphrylating), EC 1.2.1.38
   H(+) + N-acetyl-L-gamma-glutamyl phosphate(3-) + NADPH ⇌ 2-acetamido-5-oxopentanoate + NADP(+) + phosphate  (intracellular)
   Genes: MmarC6_0836 or MetaCyc_GHN2_845_MONOMER

7. L-Glutamate:NADP+ oxidoreductase (deaminating), EC 1.4.1.13, 1.4.1.2, 1.4.1.3, 1.4.1.4
   H2O + NADP(+) + L-glutamate ⇌ H(+) + NH4(+) + 2-oxoglutarate + NADPH  (intracellular)
   Genes: MmarC6_1587 or MetaCyc_GHN2_883_MONOMER or MetaCyc_GHN2_896_MONOMER or MetaCyc_GHN2_884_MONOMER

8. L-erythro-4-hydroxyglutamate:2-oxoglutarate aminotransferase, EC 2.6.1.1, 2.6.1.23
   2-oxoglutarate + 4-hydroxy-L-glutamate(1-) ⇌ L-glutamate + D-4-hydroxy-2-oxoglutarate  (intracellular)
   Genes: MmarC6_1587

9. D-Aspartate:2-oxoglutarate aminotransferase, EC 2.6.1.21
   4-hydroxy-L-glutamate(1-) + oxaloacetate ⇌ D-4-hydroxy-2-oxoglutarate + D-aspartate(1-)  (intracellular)
   Genes: MmarC6_1587

10. L-Glutamate:ammonia ligase (ADP-forming), EC 6.3.1.2
   H(+) + L-glutamine zwitterion + ADP + phosphate ⇌ NH4(+) + ATP + L-glutamate  (intracellular)
   Genes: MmarC6_1466 or MetaCyc_GHN2_1512_MONOMER

11. acetyl-CoA:L-glutamate N-acetyltransferase, EC 2.1.4.1, 2.3.1.1
   H(+) + CoA + N-acetyl-L-glutamate(2-) ⇌ acetyl-CoA(4-) + L-glutamate  (intracellular)
   Genes: MmarC6_1758 or MetaCyc_GHN2_1805_MONOMER

12. L-Glutamine amidohydrolase, EC 1.4.1.13, 1.4.7.1, 3.5.1.2, 3.5.1.38, 4.3.3.6, 6.3.5.4, 6.3.5.5
   H2O + L-glutamine zwitterion ⇌ NH4(+) + L-glutamate  (intracellular)
   Genes: MmarC6_1466 or MetaCyc_GHN2_861_MONOMER or MetaCyc_GHN2_883_MONOMER or MetaCyc_GHN2_896_MONOMER or MetaCyc_GHN2_1693_MONOMER or MetaCyc_GHN2_884_MONOMER or MetaCyc_GHN2_1116_MONOMER or MetaCyc_GHN2_1784_MONOMER

13. L-glutamate:NAD+ oxidoreductase (deaminating), EC 1.4.1.2, 1.4.1.3, 1.4.1.4
   H2O + NAD(+) + L-glutamate ⇌ H(+) + NADH(2-) + NH4(+) + 2-oxoglutarate  (intracellular)
   Genes: MmarC6_1587

14. N4-Acetylaminobutanal:NAD+ oxidoreductase, EC 1.2.1.3
   2 H(+) + NADH(2-) + 4-acetamidobutanoate ⇌ 4-acetamidobutanal + H2O + NAD(+)  (intracellular)
   Genes: MetaCyc_GHN2_1226_MONOMER

15. N-succinyl-L-glutamate 5-semialdehyde:NAD+ oxidoreductase, EC 1.2.1.71
   2 H(+) + NADH(2-) + N-(3-carboxylatopropanoyl)-L-glutamate(3-) ⇌ N-succinyl-L-glutamic 5-semialdehyde(2-) + H2O + NAD(+)  (intracellular)
   Genes: MetaCyc_GHN2_1226_MONOMER

16. Creatinine iminohydrolase, EC 3.5.4.1, 3.5.4.21
   H(+) + creatinine + H2O ⇌ NH4(+) + N-methylhydantoin  (intracellular)
   Genes: MmarC6_1786

17. Carbon-dioxide:ammonia ligase (ADP-forming,carbamate-phosphorylating), EC 6.3.4.16
   3 H(+) + carbamoyl phosphate(2-) + 2 ADP + phosphate ⇌ CO(2) + NH4(+) + H2O + 2 ATP  (intracellular)
   Genes: MetaCyc_GHN2_1693_MONOMER

18. S-adenosyl-L-methionine carboxy-lyase [(5-deoxy-5-adenosyl)(3-aminopropyl)methylsulfonium-forming], EC 4.1.1.50
   H(+) + S-adenosyl-L-methionine ⇌ CO(2) + S-adenosylmethioninaminium  (intracellular)
   Genes: MmarC6_1087 or MetaCyc_GHN2_1122_MONOMER

19. S-adenosylmethioninamine:putrescine 3-aminopropyltransferase, EC 2.5.1.16
   H(+) + spermidine(3+) + 5'-S-methyl-5'-thioadenosine ⇌ putrescine + S-adenosylmethioninaminium  (intracellular)
   Genes: MmarC6_1086 or MetaCyc_GHN2_1121_MONOMER

20. S-adenosylmethioninamine:spermidine 3-aminopropyltransferase, EC 2.5.1.16, 2.5.1.22
   H(+) + 5'-S-methyl-5'-thioadenosine + spermine(4+) ⇌ spermidine(3+) + S-adenosylmethioninaminium  (intracellular)
   Genes: MmarC6_1086

21. Agmatine amidinohydrolase, EC 3.5.3.11
   H2O + agmatinium(2+) ⇌ urea + putrescine  (intracellular)
   Genes: MmarC6_1085 or MetaCyc_GHN2_1120_MONOMER

22. L-arginine carboxy-lyase (agmatine-forming), EC 4.1.1.19
   H(+) + L-argininium(1+) ⇌ CO(2) + agmatinium(2+)  (intracellular)
   Genes: MmarC6_1088 or MetaCyc_GHN2_1123_MONOMER

23. ATP:carbamate phosphotransferase, EC 2.7.2.2
   2 H(+) + carbamoyl phosphate(2-) + ADP ⇌ CO(2) + NH4(+) + ATP  (intracellular)

24. ATP:L-glutamate 5-phosphotransferase, EC 2.7.2.11
   ATP + L-glutamate ⇌ L-gamma-glutamyl phosphate(2-) + ADP  (intracellular)
   Genes: MetaCyc_GHN2_1061_MONOMER or MetaCyc_GHN2_1314_MONOMER

25. N2-Acetyl-L-ornithine amidohydrolase, EC 3.5.1.14, 3.5.1.16
   H2O + N(2)-acetyl-L-ornithine zwitterion ⇌ L-ornithinium(1+) + acetate  (intracellular)
   Genes: MmarC6_1758 or MetaCyc_GHN2_1315_MONOMER

26. ATP:N-acetyl-L-glutamate 5-phosphotransferase, EC 2.7.2.8
   ATP + N-acetyl-L-glutamate(2-) ⇌ N-acetyl-L-gamma-glutamyl phosphate(3-) + ADP  (intracellular)
   Genes: MmarC6_0887 or MetaCyc_GHN2_905_MONOMER

27. Creatinine amidohydrolase, EC 3.5.2.10
   creatinine + H2O ⇌ creatine zwitterion  (intracellular)
   Genes: MetaCyc_GHN2_995_MONOMER

Genes: MmarC6_0875, MetaCyc_GHN2_891_MONOMER, MmarC6_0936, MetaCyc_GHN2_959_MONOMER, MmarC6_1466, MetaCyc_GHN2_1512_MONOMER, MmarC6_1086, MetaCyc_GHN2_1121_MONOMER, MmarC6_1087, MetaCyc_GHN2_1122_MONOMER, MmarC6_0340, MetaCyc_GHN2_341_MONOMER, MmarC6_1758, MetaCyc_GHN2_1805_MONOMER, MmarC6_0887, MetaCyc_GHN2_905_MONOMER, MmarC6_0836, MetaCyc_GHN2_845_MONOMER, MmarC6_1566, MetaCyc_GHN2_1612_MONOMER, MmarC6_1587, MmarC6_1088, MetaCyc_GHN2_1123_MONOMER, MmarC6_1085, MetaCyc_GHN2_1120_MONOMER, MmarC6_1786, MetaCyc_GHN2_861_MONOMER, MetaCyc_GHN2_883_MONOMER, MetaCyc_GHN2_896_MONOMER, MetaCyc_GHN2_1693_MONOMER, MetaCyc_GHN2_884_MONOMER, MetaCyc_GHN2_1116_MONOMER, MetaCyc_GHN2_1784_MONOMER, MetaCyc_GHN2_1315_MONOMER, MetaCyc_GHN2_1061_MONOMER, MetaCyc_GHN2_1314_MONOMER, MetaCyc_GHN2_1226_MONOMER, MetaCyc_GHN2_995_MONOMER

Subsystem: Arginine and proline metabolism